AGORA2 Escherichia coli PA14: Peptide metabolism
Organism: Escherichia coli PA14
18 reactions and 9 genes.

reaction | equation | compartment | EC | gene rule | PMID
Hydrolysis of L-alanyl-L-aspartate | L-alanyl-L-aspartate + Water <=> L-alanine + L-aspartate | cytosol | 3.4.11.23 | ECPA14_RS01785 or ECPA14_RS28610 or ECPA14_RS18345 or ECPA14_RS06400 or ECPA14_RS02335 or (ECPA14_RS29740 or ECPA14_RS29735) or ECPA14_RS19025 or (ECPA14_RS29740 or ECPA14_RS29735 or ECPA14_RS28910) | -
Hydrolysis of L-alanyl-L-glutamine | L-alanyl-L-glutamine + Water <=> L-alanine + L-glutamine | cytosol | 3.4.11.23 | ECPA14_RS01785 or ECPA14_RS28610 or ECPA14_RS18345 or ECPA14_RS06400 or ECPA14_RS02335 or (ECPA14_RS29740 or ECPA14_RS29735) or ECPA14_RS19025 or (ECPA14_RS28910 or ECPA14_RS29740 or ECPA14_RS29735) | -
Hydrolysis of L-alanyl-L-glutamate | L-alanyl-L-glutamate + Water <=> L-alanine + L-glutamate | cytosol | 3.4.11.23 | ECPA14_RS01785 or ECPA14_RS28610 or ECPA14_RS18345 or ECPA14_RS06400 or ECPA14_RS02335 or (ECPA14_RS29740 or ECPA14_RS29735) or ECPA14_RS19025 or (ECPA14_RS28910 or ECPA14_RS29740 or ECPA14_RS29735) | -
Hydrolysis of L-alanylglycine | L-alanylglycine + Water <=> L-alanine + Glycine | cytosol | 3.4.11.23 | ECPA14_RS01785 or ECPA14_RS28610 or ECPA14_RS18345 or ECPA14_RS06400 or ECPA14_RS02335 or (ECPA14_RS29735 or ECPA14_RS29740) or ECPA14_RS19025 or (ECPA14_RS28910 or ECPA14_RS29740 or ECPA14_RS29735) | -
Hydrolysis of L-alanyl-L-histidine | L-alanyl-L-histidine + Water <=> L-alanine + L-histidine | cytosol | 3.4.11.23 | ECPA14_RS01785 or ECPA14_RS28610 or ECPA14_RS18345 or ECPA14_RS06400 or ECPA14_RS02335 or (ECPA14_RS29735 or ECPA14_RS29740) or ECPA14_RS19025 or (ECPA14_RS29735 or ECPA14_RS29740 or ECPA14_RS28910) | -
Hydrolysis of L-alanyl-L-leucine | L-alanyl-L-leucine + Water <=> L-alanine + L-leucine | cytosol | 3.4.11.23 | ECPA14_RS01785 or ECPA14_RS28610 or ECPA14_RS18345 or ECPA14_RS06400 or ECPA14_RS02335 or (ECPA14_RS29735 or ECPA14_RS29740) or ECPA14_RS19025 or (ECPA14_RS28910 or ECPA14_RS29735 or ECPA14_RS29740) | -
Hydrolysis of L-alanyl-L-threonine | L-alanyl-L-threonine + Water <=> L-alanine + L-threonine | cytosol | 3.4.11.23 | ECPA14_RS01785 or ECPA14_RS28610 or ECPA14_RS18345 or ECPA14_RS06400 or ECPA14_RS02335 or (ECPA14_RS29735 or ECPA14_RS29740) or ECPA14_RS19025 or (ECPA14_RS29735 or ECPA14_RS29740 or ECPA14_RS28910) | -
Hydrolysis of L-methionyl-L-alanine | Water + L-methionyl-L-alanine <=> L-alanine + L-methionine | cytosol | 3.4.11.23 | ECPA14_RS01785 or ECPA14_RS28610 or ECPA14_RS18345 or ECPA14_RS06400 or ECPA14_RS02335 or (ECPA14_RS29740 or ECPA14_RS29735) or ECPA14_RS19025 or (ECPA14_RS28910 or ECPA14_RS29735 or ECPA14_RS29740) | -
Hydrolysis of Glycyl-L-methionine | Glycyl-L-methionine + Water <=> Glycine + L-methionine | cytosol | 3.4.11.23 | ECPA14_RS01785 or ECPA14_RS28610 or ECPA14_RS18345 or ECPA14_RS06400 or ECPA14_RS02335 or (ECPA14_RS29735 or ECPA14_RS29740) or ECPA14_RS19025 or (ECPA14_RS29740 or ECPA14_RS29735 or ECPA14_RS28910) | -
Hydrolysis of Glycyl-L-asparagine | Glycyl-L-asparagine + Water <=> L-asparagine + Glycine | cytosol | 3.4.11.23 | ECPA14_RS01785 or ECPA14_RS28610 or ECPA14_RS18345 or ECPA14_RS06400 or ECPA14_RS02335 or (ECPA14_RS29740 or ECPA14_RS29735) or ECPA14_RS19025 or (ECPA14_RS28910 or ECPA14_RS29735 or ECPA14_RS29740) | -
Hydrolysis of Glycyl-L-aspartate | Glycyl-L-aspartate + Water <=> L-aspartate + Glycine | cytosol | 3.4.11.23 | ECPA14_RS01785 or ECPA14_RS28610 or ECPA14_RS18345 or ECPA14_RS06400 or ECPA14_RS02335 or (ECPA14_RS29740 or ECPA14_RS29735) or ECPA14_RS19025 or (ECPA14_RS28910 or ECPA14_RS29740 or ECPA14_RS29735) | -
Hydrolysis of Glycyl-L-glutamine | Glycyl-L-glutamine + Water <=> L-glutamine + Glycine | cytosol | 3.4.11.23 | ECPA14_RS01785 or ECPA14_RS28610 or ECPA14_RS18345 or ECPA14_RS06400 or ECPA14_RS02335 or (ECPA14_RS29740 or ECPA14_RS29735) or ECPA14_RS19025 or (ECPA14_RS28910 or ECPA14_RS29735 or ECPA14_RS29740) | -
Hydrolysis of Glycyl-L-glutamate | Glycyl-L-glutamate + Water <=> L-glutamate + Glycine | cytosol | 3.4.11.23 | ECPA14_RS01785 or ECPA14_RS28610 or ECPA14_RS18345 or ECPA14_RS06400 or ECPA14_RS02335 or (ECPA14_RS29740 or ECPA14_RS29735) or ECPA14_RS19025 or (ECPA14_RS29735 or ECPA14_RS29740 or ECPA14_RS28910) | -
Hydrolysis of Glycylleucine | Glycylleucine + Water <=> Glycine + L-leucine | cytosol | 3.4.11.2 | ECPA14_RS01785 or ECPA14_RS28610 or ECPA14_RS18345 or ECPA14_RS06400 or ECPA14_RS02335 or (ECPA14_RS29740 or ECPA14_RS29735) or ECPA14_RS19025 or (ECPA14_RS28910 or ECPA14_RS29740 or ECPA14_RS29735) | -
Hydrolysis of Glycylphenylalanine | Glycylphenylalanine + Water <=> Glycine + L-phenylalanine | cytosol | 3.4.11.2 | ECPA14_RS01785 or ECPA14_RS28610 or ECPA14_RS18345 or ECPA14_RS06400 or ECPA14_RS02335 or (ECPA14_RS29740 or ECPA14_RS29735) or ECPA14_RS19025 or (ECPA14_RS29740 or ECPA14_RS29735 or ECPA14_RS28910) | -
Hydrolysis of Prolylglycine | Glycylproline + Water <=> Glycine + L-proline | cytosol | 3.4.13.18 | ECPA14_RS01785 or ECPA14_RS28610 or ECPA14_RS18345 or ECPA14_RS06400 or ECPA14_RS02335 or (ECPA14_RS29735 or ECPA14_RS29740) or ECPA14_RS19025 or (ECPA14_RS28910 or ECPA14_RS29735 or ECPA14_RS29740) | -
Hydrolysis of Glycyl-L-tyrosine | Glycyl-L-tyrosine + Water <=> Glycine + L-tyrosine | cytosol | 3.4.11.23 | ECPA14_RS01785 or ECPA14_RS28610 or ECPA14_RS18345 or ECPA14_RS06400 or ECPA14_RS02335 or (ECPA14_RS29740 or ECPA14_RS29735) or ECPA14_RS19025 or (ECPA14_RS28910 or ECPA14_RS29740 or ECPA14_RS29735) | -
Gly-Cys aminopeptidase | Gly-Cys + Water => L-cysteine + Glycine | cytosol | - | ECPA14_RS01785 or ECPA14_RS28610 or ECPA14_RS18345 or ECPA14_RS06400 or ECPA14_RS02335 or (ECPA14_RS29735 or ECPA14_RS29740) or ECPA14_RS19025 or (ECPA14_RS28910 or ECPA14_RS29740 or ECPA14_RS29735) | -

Genes: ECPA14_RS01785, ECPA14_RS28610, ECPA14_RS18345, ECPA14_RS06400, ECPA14_RS02335, ECPA14_RS29740, ECPA14_RS29735, ECPA14_RS19025, ECPA14_RS28910